One subsystem of AGORA2 Enterococcus faecalis Merz204, a genome-scale metabolic model of Enterococcus faecalis Merz204, version 2.01: 7 reactions and 8 genes.

reaction | equation | compartment | EC | gene rule | PMID
glutamate racemase | D-Glutamate ⇌ L-glutamate | cytosol | 5.1.1.3 | 1169249.3.1110.peg | -
L-Alanine Transaminase | 2-Oxoglutarate + L-alanine ⇌ L-glutamate + Pyruvate | cytosol | 2.6.1.2 | 1169249.3.1293.peg | -
Glutamine Synthetase | ATP + L-glutamate + Ammonium → ADP + L-glutamine + H+ + phosphate | cytosol | 6.3.1.2 | 1169249.3.1874_18.peg | -
L-Glutamate:NADP+ oxidoreductase (transaminating) | 2 L-glutamate + NADP+ ⇌ 2-Oxoglutarate + L-glutamine + H+ + NADPH | cytosol | 1.4.1.13 | unknown gene and (WU7_RS14255 or WU7_RS14155) | -
glutamate dehydrogenase (NADP) | L-glutamate + H2O + NADP+ ⇌ 2-Oxoglutarate + H+ + NADPH + Ammonium | cytosol | 1.4.1.4 | 1169249.3.1401_8.peg | -
glutamate synthase (NADH2) | 2-Oxoglutarate + L-glutamine + H+ + NADH → 2 L-glutamate + NAD+ | cytosol | 1.4.1.13 | 1169249.3.2115_2.peg or 1169249.3.2136_2.peg | -
1-pyrroline-5-carboxylate dehydrogenase | 1-Pyrroline-5-carboxylate + 2 H2O + NAD+ → L-glutamate + H+ + NADH | cytosol | 1.5.1.12 | - | -

Genes: 1169249.3.1293.peg, 1169249.3.1874_18.peg, 1169249.3.1401_8.peg, WU7_RS14255, WU7_RS14155, 1169249.3.1110.peg, 1169249.3.2115_2.peg, 1169249.3.2136_2.peg

Subsystem: Glutamate metabolism